# Glycine, serine and threonine metabolism - Streptomyces sp. W1SF4
KEGG pathway stws00260
Organism: Streptomyces sp. W1SF4
Derived from the reference map by orthology, which does not show that the pathway is active here.
Only part of this genome's gene assignments is listed here.
Class: Metabolism > Amino acid metabolism

Glycine cleavage system (module M00621, partly present):
Step 1: Glycine + Lipoylprotein => [Protein]-S8-aminomethyldihydrolipoyllysine + CO2. Reaction R03425.
Step 2: [Protein]-S8-aminomethyldihydrolipoyllysine + Tetrahydrofolate <=> Dihydrolipoylprotein + 5,10-Methylenetetrahydrofolate + Ammonia (R04125, EC 2.1.2.10). Catalysed by glycine cleavage system T protein (aminomethyltransferase): gcvT (D1J60_24780).
Step 3: Dihydrolipoylprotein => Lipoylprotein. Dihydrolipoylprotein + NAD+ <=> Lipoylprotein + NADH + H+ (R03815, EC 1.8.1.4). Catalysed by dihydrolipoyl dehydrogenase: lpdA (D1J60_10510), lpdA (D1J60_36685).
Step 4: From the substrate of step 2: Glycine + Tetrahydrofolate => Ammonia + 5,10-Methylenetetrahydrofolate. Glycine + Tetrahydrofolate + NAD+ <=> 5,10-Methylenetetrahydrofolate + Ammonia + CO2 + NADH + H+ (R01221, EC 1.4.1.27). Catalysed by dihydrolipoyl dehydrogenase: lpdA; glycine cleavage system T protein (aminomethyltransferase): gcvT.

Further reactions:
  O-Phospho-L-serine => L-Serine. O-Phospho-L-serine + H2O <=> L-Serine + Orthophosphate (R00582, EC 3.1.3.3). Catalysed by phosphoserine phosphatase: serB (D1J60_08575).
